One subsystem of L_lactis_3A (DriesClose/Validation-PaRMMoSaHN), a genome-scale metabolic model of an organism or community that the file does not name: 4 reactions and 5 genes.

- Acetyl-CoA + L-Homoserine => CoA + O-Acetyl-L-homoserine in the cytosol. Acetyl-CoA:L-homoserine O-acetyltransferase (EC 2.3.1.31), encoded by EABAIN_10770.
- MTTL + O-Acetyl-L-homoserine => H+ + L-Methionine + Acetate in the cytosol. O-acetyl-L-homoserine:methanethiol 3-amino-3-carboxypropyltransferase (EC 2.5.1.49), encoded by EABAIN_00305 or EABAIN_04230.
- O-Acetyl-L-homoserine + H2S => Acetate + Homocysteine in the cytosol. O-acetyl-L-homoserine:hydrogen sulfide S-(3-amino-3-carboxypropyl)transferase (EC 2.5.1.49), encoded by EABAIN_00305 or EABAIN_04230.
- O-Acetyl-L-serine + H2S2O3 + trdrd => H+ + Acetate + L-Cysteine + Sulfite + trdox in the cytosol. O3-acetyl-L-serine:thiosulfate 2-amino-2-carboxyethyltransferase (reducing, L-cysteine-forming) (EC 2.5.1.49), encoded by EABAIN_00305 or EABAIN_02550 or EABAIN_04230 or EABAIN_04235.

Genes: EABAIN_00305, EABAIN_04230, EABAIN_10770, EABAIN_02550, EABAIN_04235

Subsystem: L-homocysteine biosynthesis